Bacillus subtilis subsp. subtilis str. 168 SEED model (ModelSEED/ProjectNotebooks): Glycerolipid metabolism
Organism: Bacillus subtilis subsp. subtilis str. 168
3 reactions and 6 genes.
The model file names no subsystems; reactions are grouped by the subsystem or pathway that their identifiers have in BiGG, VMH, KEGG or MetaCyc, so a group may be only a fragment of its pathway.

1. Glycerol:NADP+ oxidoreductase, EC 1.1.1.1
   NADP + Glycerol <-> NADPH + H+ + D-Glyceraldehyde  (cytosol)
   Genes: (peg.3983) or (peg.953)

2. D-Glyceraldehyde:NAD+ oxidoreductase, EC 1.2.1.3
   H2O + NAD + D-Glyceraldehyde -> NADH + 2 H+ + Glycerate  (cytosol)
   Genes: (peg.3888) or (peg.1936) or (peg.3991)

3. ATP:glycerol 3-phosphotransferase, EC 2.7.1.30
   ATP + Glycerol -> ADP + Glycerol-3-phosphate  (cytosol)
   Genes: peg.929